model_bp3 (SystemsBioinformatics/pub-data): Metabolism of xenobiotics by cytochrome P450
Organism: an organism or community that the file does not name
29 reactions and 14 genes.

reaction | equation | compartment | EC | gene rule | PMID
R09432 (alpha-[3-[(Hydroxymethyl)nitrosoamino]propyl]-3-pyridinemethanol<=>alpha-[3-(Nitrosoamino)propyl]-3-pyridinemethanol+Formaldehyde) | alpha-[3-[(Hydroxymethyl)nitrosoamino]propyl]-3-pyridinemethanol ⇌ Formaldehyde + alpha-[3-(Nitrosoamino)propyl]-3-pyridinemethanol | C 00001 | - | - | -
R09431 (4-[(Hydroxymethyl)nitrosoamino]-1-(3-pyridinyl)-1-butanone<=>4-(Nitrosoamino)-1-(3-pyridinyl)-1-butanone+Formaldehyde) | 4-[(Hydroxymethyl)nitrosoamino]-1-(3-pyridinyl)-1-butanone ⇌ Formaldehyde + 4-(Nitrosoamino)-1-(3-pyridinyl)-1-butanone | C 00001 | - | - | -
R09434 (1-(Methylnitrosoamino)-4-(3-pyridinyl)-1,4-butanediol<=>5-(3-Pyridyl)-2-hydroxytetrahydrofuran+N-Nitrosomethanamine) | 1-(Methylnitrosoamino)-4-(3-pyridinyl)-1,4-butanediol ⇌ 5-(3-Pyridyl)-2-hydroxytetrahydrofuran + N-Nitrosomethanamine | C 00002 | - | - | -
R09433 (4-Hydroxy-4-(methylnitrosoamino)-1-(3-pyridinyl)-1-butanone<=>4-Oxo-1-(3-pyridyl)-1-butanone+N-Nitrosomethanamine) | 4-Hydroxy-4-(methylnitrosoamino)-1-(3-pyridinyl)-1-butanone ⇌ N-Nitrosomethanamine + 4-Oxo-1-(3-pyridyl)-1-butanone | C 00001 | - | - | -
R07026 (1-Nitronaphthalene-5,6-oxide+Glutathione<=>1-Nitro-5-glutathionyl-6-hydroxy-5,6-dihydronaphthalene) | Glutathione + 1-Nitronaphthalene-5,6-oxide ⇌ 1-Nitro-5-glutathionyl-6-hydroxy-5,6-dihydronaphthalene | C 00001 | - | BP3659 or BP0519 or BP0075 or BP2891 or BP1006 or BP1270 or BP3465 or BP1300 or BP1664 | -
R07025 (1-Nitronaphthalene-5,6-oxide+Glutathione<=>1-Nitro-5-hydroxy-6-glutathionyl-5,6-dihydronaphthalene) | 1-Nitronaphthalene-5,6-oxide + Glutathione ⇌ 1-Nitro-5-hydroxy-6-glutathionyl-5,6-dihydronaphthalene | C 00002 | - | BP1006 or BP3465 or BP2891 or BP0075 or BP3659 or BP1300 or BP1270 or BP0519 or BP1664 | -
R07024 (1-Nitronaphthalene-7,8-oxide+Glutathione<=>1-Nitro-7-glutathionyl-8-hydroxy-7,8-dihydronaphthalene) | Glutathione + 1-Nitronaphthalene-7,8-oxide ⇌ 1-Nitro-7-glutathionyl-8-hydroxy-7,8-dihydronaphthalene | C 00001 | - | BP1664 or BP3659 or BP2891 or BP0075 or BP1006 or BP1270 or BP3465 or BP0519 or BP1300 | -
R07023 (1-Nitronaphthalene-7,8-oxide+Glutathione<=>1-Nitro-7-hydroxy-8-glutathionyl-7,8-dihydronaphthalene) | 1-Nitronaphthalene-7,8-oxide + Glutathione ⇌ 1-Nitro-7-hydroxy-8-glutathionyl-7,8-dihydronaphthalene | C 00002 | - | BP1270 or BP1300 or BP1664 or BP3659 or BP0519 or BP1006 or BP0075 or BP3465 or BP2891 | -
R07069 (Bromobenzene-3,4-oxide+Glutathione<=>3,4-Dihydro-3-hydroxy-4-S-glutathionylbromobenzene) | Bromobenzene-3,4-oxide + Glutathione ⇌ 3,4-Dihydro-3-hydroxy-4-S-glutathionyl bromobenzene | C 00002 | - | BP1006 or BP2891 or BP1664 or BP0519 or BP3465 or BP3659 or BP1300 or BP1270 or BP0075 | -
R07009 ((1R,2S)-Naphthalene1,2-oxide<=>1-Naphthol) | (1R,2S)-Naphthalene 1,2-oxide ⇌ 1-Naphthol | C 00002 | - | - | -
R07010 ((1S,2R)-Naphthalene1,2-oxide<=>1-Naphthol) | (1S,2R)-Naphthalene 1,2-oxide ⇌ 1-Naphthol | C 00002 | - | - | -
R07100 (Trichloroethene+Glutathione<=>S-(1,2-Dichlorovinyl)glutathione+Hydrochloricacid) | Trichloroethene + Glutathione ⇌ S-(1,2-Dichlorovinyl)glutathione + Hydrochloric acid | C 00001 | - | BP1006 or BP1270 or BP3465 or BP1664 or BP0075 or BP2891 or BP1300 or BP0519 or BP3659 | -
R07094 (2-(S-Glutathionyl)acetylchloride+Glutathione<=>2-(S-Glutathionyl)acetylglutathione+Hydrochloricacid) | Glutathione + 2-(S-Glutathionyl)acetyl chloride ⇌ Hydrochloric acid + 2-(S-Glutathionyl)acetyl glutathione | C 00001 | - | BP0519 or BP1300 or BP3659 or BP1664 or BP0075 or BP3465 or BP1006 or BP2891 or BP1270 | -
R07093 (Chloroacetylchloride+Glutathione<=>S-(2-Chloroacetyl)glutathione+Hydrochloricacid) | Glutathione + Chloroacetyl chloride ⇌ Hydrochloric acid + S-(2-Chloroacetyl)glutathione | C 00001 | - | BP1006 or BP1300 or BP1664 or BP3659 or BP0075 or BP3465 or BP0519 or BP2891 or BP1270 | -
R07104 (Chloralhydrate+NAD+<=>Trichloroacetate+NADH+H+) | Chloral hydrate + NAD+ ⇌ Trichloroacetate + NADH + H+ | C 00001 | - | BP0465 or BP2303 or BP0207 | -
R07105 (Chloralhydrate+NADH+H+<=>Trichloroethanol+NAD++H2O) | Chloral hydrate + NADH + H+ ⇌ Trichloroethanol + NAD+ + H2O | C 00002 | - | BP2820 or BP2601 | -
R07012 ((1S,2R)-Naphthalene1,2-oxide<=>2-Naphthol) | (1S,2R)-Naphthalene 1,2-oxide ⇌ 2-Naphthol | C 00001 | - | - | -
R07113 (1,2-Dibromoethane+Glutathione+H+<=>Glutathioneepisulfoniumion+2Hydrobromicacid) | Glutathione + H+ + 1,2-Dibromoethane ⇌ 2 Hydrobromic acid + Glutathione episulfonium ion | C 00002 | - | BP1300 or BP1664 or BP0519 or BP0075 or BP2891 or BP3659 or BP3465 or BP1006 or BP1270 | -
R07116 (2-Bromoacetaldehyde+Glutathione<=>S-(Formylmethyl)glutathione+Hydrobromicacid) | 2-Bromoacetaldehyde + Glutathione ⇌ Hydrobromic acid + S-(Formylmethyl)glutathione | C 00001 | - | BP1300 or BP3659 or BP3465 or BP0519 or BP2891 or BP1664 or BP1006 or BP0075 or BP1270 | -
R07011 ((1R,2S)-Naphthalene1,2-oxide<=>2-Naphthol) | (1R,2S)-Naphthalene 1,2-oxide ⇌ 2-Naphthol | C 00002 | - | - | -
R09409 (AflatoxinB1-exo-8,9-epoxide+Glutathione<=>AflatoxinB1exo-8,9-epoxide-GSH) | Glutathione + Aflatoxin B1-exo-8,9-epoxide ⇌ Aflatoxin B1exo-8,9-epoxide-GSH | C 00001 | - | BP1300 or BP0075 or BP1664 or BP0519 or BP2891 or BP1270 or BP3465 or BP3659 or BP1006 | -
R07004 ((1S,2R)-Naphthalene1,2-oxide+Glutathione<=>(1S)-Hydroxy-(2S)-glutathionyl-1,2-dihydronaphthalene) | Glutathione + (1S,2R)-Naphthalene 1,2-oxide ⇌ (1S)-Hydroxy-(2S)-glutathionyl-1,2-dihydronaphthalene | C 00002 | - | BP0519 or BP3659 or BP1300 or BP3465 or BP1006 or BP2891 or BP1270 or BP0075 or BP1664 | -
R07002 ((1R,2S)-Naphthalene1,2-oxide+Glutathione<=>(1R)-Hydroxy-(2R)-glutathionyl-1,2-dihydronaphthalene) | (1R,2S)-Naphthalene 1,2-oxide + Glutathione ⇌ (1R)-Hydroxy-(2R)-glutathionyl-1,2-dihydronaphthalene | C 00001 | - | BP3659 or BP1664 or BP1006 or BP2891 or BP0519 or BP1300 or BP3465 or BP1270 or BP0075 | -
R07003 ((1S,2R)-Naphthalene1,2-oxide+Glutathione<=>(1R)-Glutathionyl-(2R)-hydroxy-1,2-dihydronaphthalene) | Glutathione + (1S,2R)-Naphthalene 1,2-oxide ⇌ (1R)-Glutathionyl-(2R)-hydroxy-1,2-dihydronaphthalene | C 00001 | - | BP2891 or BP1664 or BP1006 or BP0075 or BP3659 or BP1270 or BP1300 or BP3465 or BP0519 | -
R07083 (Benzo[a]pyrene-4,5-oxide+Glutathione<=>4,5-Dihydro-4-hydroxy-5-S-glutathionyl-benzo[a]pyrene) | Benzo[a]pyrene-4,5-oxide + Glutathione ⇌ 4,5-Dihydro-4-hydroxy-5-S-glutathionyl-benzo[a]pyrene | C 00001 | - | BP3465 or BP1664 or BP1270 or BP2891 or BP1300 or BP3659 or BP1006 or BP0519 or BP0075 | -
R07084 (Benzo[a]pyrene-7,8-diol+Glutathione<=>7,8-Dihydro-7-hydroxy-8-S-glutathionyl-benzo[a]pyrene+H2O) | Benzo[a]pyrene-7,8-diol + Glutathione ⇌ 7,8-Dihydro-7-hydroxy-8-S-glutathionyl-benzo[a]pyrene + H2O | C 00001 | - | BP1006 or BP0075 or BP1300 or BP1270 or BP2891 or BP1664 or BP0519 or BP3465 or BP3659 | -
R07070 (Bromobenzene-2,3-oxide+Glutathione<=>2,3-Dihydro-2-S-glutathionyl-3-hydroxybromobenzene) | Bromobenzene-2,3-oxide + Glutathione ⇌ 2,3-Dihydro-2-S-glutathionyl-3-hydroxy bromobenzene | C 00001 | - | BP3659 or BP0075 or BP3465 or BP1664 or BP2891 or BP1300 or BP0519 or BP1006 or BP1270 | -
R07091 (2,2-Dichloroacetaldehyde+Glutathione<=>S-(2,2-Dichloro-1-hydroxy)ethylglutathione) | 2,2-Dichloroacetaldehyde + Glutathione ⇌ S-(2,2-Dichloro-1-hydroxy)ethyl glutathione | C 00002 | - | BP3465 or BP1006 or BP3659 or BP0519 or BP2891 or BP0075 or BP1300 or BP1664 or BP1270 | -
R07092 (1,1-Dichloroethyleneepoxide+Glutathione<=>2-(S-Glutathionyl)acetylchloride+Hydrochloricacid) | 1,1-Dichloroethylene epoxide + Glutathione ⇌ 2-(S-Glutathionyl)acetyl chloride + Hydrochloric acid | C 00002 | - | BP3465 or BP2891 or BP0519 or BP1300 or BP1664 or BP1006 or BP1270 or BP3659 or BP0075 | -